Phosphatidylcholine Biosynthesis PC(14:1(9Z)/24:1(15Z)) (SMP0086787, PW087806)

Organism: Rattus norvegicus
Category: Metabolite Pathway / Metabolic
Propagated by homology from PW015144

Description:
Phosphatidylcholines (PC) are a class of phospholipids that incorporate a phosphocholine headgroup into a diacylglycerol backbone. They are the most abundant phospholipid in eukaryotic cell membranes and has both structural and signalling roles. In eukaryotes, there exist two phosphatidylcholine biosynthesis pathways: the Kennedy pathway and the methylation pathway. The Kennedy pathway begins with the direct phosphorylation of free choline into phosphocholine followed by conversion into CDP-choline and subsequently phosphatidylcholine. It is the major synthesis route in animals. The methylation pathway involves the 3 successive methylations of phosphatidylethanolamine to form phosphatidylcholine. The first reaction of the Kennedy pathway involves the cytosol-localized enzyme choline/ethanolamine kinase catalyzing the conversion of choline into phosphocholine. Second, choline-phosphate cytidylyltransferase, localized to the endoplasmic reticulum membrane, catalyzes the conversion of phosphocholine to CDP-choline. Last, choline/ethanolaminephosphotransferase catalyzes phosphatidylcholine biosynthesis from CDP-choline. It requires either magnesium or manganese ions as cofactors. A parallel Kennedy pathway forms phosphatidylethanolamine from ethanolamine - the only difference being a different enzyme, ethanolamine-phosphate cytidylyltransferase, catalyzing the second step. Phosphatidylethanolamine is also synthesized from phosphatidylserine in the mitochondrial membrane by phosphatidylserine decarboxylase. Phosphatidylethanolamine funnels into the methylation pathway in which phosphatidylethanolamine N-methyltransferase (PEMT) then catalyzes three sequential N-methylation steps to convert phosphatidylethanolamine to phosphatidylcholine. PEMT uses S-adenosyl-L-methionine as a methyl donor.

Reactions and transport:
1. PS(14:1(9Z)/24:1(15Z)) => PE(14:1(9Z)/24:1(15Z)) + Carbon dioxide; catalyst: Phosphatidylserine decarboxylase proenzyme, mitochondrial (Pisd)
2. Transport: PE(14:1(9Z)/24:1(15Z)) [Endoplasmic Reticulum Membrane] => PE(14:1(9Z)/24:1(15Z)) [Mitochondrial membrane]
3. Transport: PE(14:1(9Z)/24:1(15Z)) [Mitochondrial Inner Membrane] => PE(14:1(9Z)/24:1(15Z)) [Mitochondrial membrane]
4. PE(14:1(9Z)/24:1(15Z)) + S-Adenosylmethionine => PE-NMe(14:1(9Z)/24:1(15Z)) + S-Adenosylhomocysteine; catalyst: Phosphatidylethanolamine N-methyltransferase (Pemt)
5. PE-NMe(14:1(9Z)/24:1(15Z)) + S-Adenosylmethionine => S-Adenosylhomocysteine + PE-NMe2(14:1(9Z)/24:1(15Z)); catalyst: Phosphatidylethanolamine N-methyltransferase (Pemt); EC 2.1.1.71
6. S-Adenosylmethionine + PE-NMe2(14:1(9Z)/24:1(15Z)) => S-Adenosylhomocysteine + PC(14:1(9Z)/24:1(15Z)); catalyst: Phosphatidylethanolamine N-methyltransferase (Pemt); EC 2.1.1.71
7. Transport: PC(14:1(9Z)/24:1(15Z)) [Endoplasmic Reticulum Membrane] => PC(14:1(9Z)/24:1(15Z)) [Mitochondrial membrane]
8. Ethanolamine + Adenosine triphosphate => Adenosine diphosphate + Hydrogen Ion + O-Phosphoethanolamine; catalyst: Choline/ethanolamine kinase (Chka); EC 2.7.1.82
9. Cytidine triphosphate + O-Phosphoethanolamine => CDP-Ethanolamine + Pyrophosphate; catalyst: Ethanolamine-phosphate cytidylyltransferase (Pcyt2); EC 2.7.7.14
10. CDP-Ethanolamine + DG(14:1(9Z)/24:1(15Z)/0:0) => Cytidine monophosphate + PE(14:1(9Z)/24:1(15Z)); catalyst: Cholinephosphotransferase 1 (Chpt1)
11. Choline + Adenosine triphosphate => Adenosine diphosphate + Phosphorylcholine; catalyst: Choline/ethanolamine kinase (Chka)
12. Cytidine triphosphate + Phosphorylcholine => CDP-Choline + Pyrophosphate; catalyst: Choline-phosphate cytidylyltransferase (Pcyt1a); EC 2.7.7.15
13. CDP-Choline + DG(14:1(9Z)/24:1(15Z)/0:0) => Cytidine monophosphate + Hydrogen Ion + PC(14:1(9Z)/24:1(15Z)); catalyst: Cholinephosphotransferase 1 (Chpt1)

Proteins:
Phosphatidylethanolamine N-methyltransferase (Pemt, Q08388); Phosphatidylserine decarboxylase proenzyme, mitochondrial (Pisd, D3ZAW2); Choline-phosphate cytidylyltransferase A (Pcyt1a, P19836); Ethanolamine-phosphate cytidylyltransferase (Pcyt2, O88637); Choline kinase alpha (Chka, Q01134); Cholinephosphotransferase 1 (Chpt1, Q66H21)

Metabolites:
Adenosine diphosphate; Adenosine triphosphate; CDP-Choline; CDP-Ethanolamine; Carbon dioxide; Choline; Cytidine monophosphate; Cytidine triphosphate; DG(14:1(9Z)/24:1(15Z)/0:0); Ethanolamine; Hydrogen Ion; O-Phosphoethanolamine; PC(14:1(9Z)/24:1(15Z)); PE(14:1(9Z)/24:1(15Z)); PE-NMe(14:1(9Z)/24:1(15Z)); PE-NMe2(14:1(9Z)/24:1(15Z)); PS(14:1(9Z)/24:1(15Z)); Phosphorylcholine; Pyrophosphate; S-Adenosylhomocysteine; S-Adenosylmethionine

References:
PMID 10493918, PMID 15489334, PMID 22673903, PMID 2166941, PMID 8381041